Model Exported from COBRA Toolbox (emilpaulitz/PCM): MetaCyc:L-valine biosynthesis
Organism: Arabidopsis thaliana
5 reactions and 10 genes.

1. L-Valine:2-oxoglutarate aminotransferase (R01214), EC 2.6.1.42
   alpha-Ketoglutarate, 2-Oxoglutarate + L-Valine <=> Glutamate + 3-Methyl-2-oxobutanoate  (chloroplast)
   Genes: LOC116251584 or LOC116261517
   Rhea 24813, 24814; KEGG R01214; MetaNetX MNXR96230

2. (R)-2,3-Dihydroxy-3-methylbutanoate hydro-lyase (R04441), EC 4.2.1.9
   (R)-2,3-dihydroxy-3-methylbutanoate <=> H2O, water + 3-Methyl-2-oxobutanoate  (chloroplast)
   Genes: LOC116257613 or lcl_NC_045144.1_prot_XP_031490407.1_886 or lcl_NC_045144.1_prot_XP_031490408.1_887 or lcl_NC_045144.1_prot_XP_049934762.1_885
   Rhea 20936, 20937; KEGG R04441; MetaNetX MNXR97358

3. pyruvate:pyruvate acetaldehydetransferase (decarboxylating); (R00006), EC 2.2.1.6
   2 Pyruvate + H+, proton => CO2, carbon dioxide + 2-Acetolactate  (chloroplast)
   Genes: LOC116248091 or LOC116257579
   Rhea 25249, 25250; KEGG R00006; MetaNetX MNXR146819

4. 2,3-Dihydroxy-3-methylbutanoate:NADP+ oxidoreductase (isomerizing) (R03051), EC 1.1.1.86
   NADPH + H+, proton + 2-Acetolactate <=> NADP+ + (R)-2,3-dihydroxy-3-methylbutanoate  (chloroplast)
   Genes: LOC116266783 or lcl_NC_045150.1_prot_XP_031503997.1_797
   Rhea 22068, 22069; KEGG R03051; MetaNetX MNXR173045

5. (R)-2,3-dihydroxy-3-methylbutanoate:NADP+ oxidoreductase (isomerizing) (R04439), EC 1.1.1.86
   NADP+ + (R)-2,3-dihydroxy-3-methylbutanoate <=> NADPH + H+, proton + 2-Acetolactate  (chloroplast)
   Genes: LOC116266783 or lcl_NC_045150.1_prot_XP_031503997.1_797
   Rhea 22068, 22069; KEGG R04439; MetaNetX MNXR173045

Genes: LOC116248091, LOC116257579, LOC116251584, LOC116261517, LOC116266783, lcl_NC_045150.1_prot_XP_031503997.1_797, LOC116257613, lcl_NC_045144.1_prot_XP_031490407.1_886, lcl_NC_045144.1_prot_XP_031490408.1_887, lcl_NC_045144.1_prot_XP_049934762.1_885